One subsystem of AGORA2 Streptococcus mutans N29, a genome-scale metabolic model of Streptococcus mutans N29, version 2.01: 10 reactions and 1 gene.

1. adenosylcobyric acid synthase (glutamine-hydrolysing), EC 6.3.5.10
   Adenosyl cobyrinate diamide + 4 ATP + 4 L-glutamine + 4 Water -> adenosyl-cobyric acid + 4 ADP + 4 L-glutamate + 4 proton + 4 hydrogenphosphate  (cytosol)
   Genes: 857138.3.1035.peg
   MetaNetX MNXR81554

2. Cobinamide adenyltransferase, EC 2.5.1.17
   ATP + Cobinamide + proton <-> Adenosyl cobinamide + triphosphate(5-)  (cytosol)
   MetaNetX MNXR81868

3. Adenosyl cobinamide kinase, EC 2.7.1.156
   Adenosyl cobinamide + ATP -> Adenosyl cobinamide phosphate + ADP + proton  (cytosol)
   MetaNetX MNXR81559

4. Adenosyl cobinamide phosphate guanyltransferase, EC 2.7.1.156
   Adenosyl cobinamide phosphate + GTP + proton -> Adenosine-GDP-cobinamide + Diphosphate  (cytosol)
   MetaNetX MNXR356

5. Adenosylcobalamin 5-phosphate synthase, EC 3.1.3.73
   Adenosine-GDP-cobinamide + N1-(alpha-D-ribosyl)-5,6-dimethylbenzimidazole -> Adenosylcobalamin + GMP + proton  (cytosol)
   MetaNetX MNXR81563

6. protoporphyrinogen oxidase (anaerobic), EC 1.3.3.4
   3 Fumarate + Protoporphyrinogen IX -> Protoporphyrin + 3 Succinate  (cytosol)
   MetaNetX MNXR69778

7. alpha-ribazole 5-phosphate phosphatase, EC 3.1.3.-
   N1-(5-Phospho-alpha-D-ribosyl)-5,6-dimethylbenzimidazole + Water -> hydrogenphosphate + N1-(alpha-D-ribosyl)-5,6-dimethylbenzimidazole  (cytosol)
   MetaNetX MNXR4671

8. uroporphyrinogen methyltransferase, EC 2.1.1.107
   2 S-Adenosyl-L-methionine + Uroporphyrinogen III -> 2 S-Adenosyl-L-homocysteine + dihydrosirohydrochlorin + proton  (cytosol)
   MetaNetX MNXR5286

9. sirohydrochlorin dehydrogenase (NAD), EC 1.3.1.76, 2.1.1.107
   dihydrosirohydrochlorin + Nicotinamide adenine dinucleotide -> proton + Nicotinamide adenine dinucleotide - reduced + sirohydrochlorin  (cytosol)
   MetaNetX MNXR69898

10. sirohydrochlorin ferrochelatase, EC 2.1.1.107, 1.3.1.76, 4.99.1.4
   Fe2+ + sirohydrochlorin -> 3 proton + Siroheme  (cytosol)
   MetaNetX MNXR69900

Subsystem: Vitamin B12 metabolism